Purine metabolism in Dethiosulfovibrio peptidovorans DSM 11002
Subsystem of Dethiosulfovibrio_0 (cgj-tang/MAMBO_MCMC_run), a genome-scale metabolic model of Dethiosulfovibrio peptidovorans DSM 11002. It holds 47 reactions and 37 genes.
The model file names no subsystems; reactions are grouped by the subsystem or pathway that their identifiers have in BiGG, VMH, KEGG or MetaCyc, so a group may be only a fragment of its pathway.

1. guanosine 3 5 bisdiphosphate 3 diphosphohydrolase (rxn00242_c0), EC 3.1.7.2
   H2O + Guanosine 3',5'-bis(diphosphate) -> PPi + GDP  (cytosol_0)
   Genes: fig|469381.5.peg.551

2. ATP:AMP phosphotransferase (rxn00097_c0), EC 2.7.4.3
   ATP + AMP + H+ <-> 2 ADP  (cytosol_0)
   Genes: fig|469381.5.peg.500

3. 2'-Deoxyguanosine 5'-monophosphate phosphohydrolase (rxn01445_c0), EC 3.1.3.5
   H2O + dGMP -> Phosphate + Deoxyguanosine  (cytosol_0)
   Genes: fig|469381.5.peg.598

4. Deoxyguanosine:orthophosphate ribosyltransferase (rxn01446_c0), EC 2.4.2.1, 2.4.2.4
   Phosphate + Deoxyguanosine <-> Guanine + deoxyribose-1-phosphate  (cytosol_0)
   Genes: fig|469381.5.peg.830

5. guanosine phosphate alpha D ribosyltransferase (rxn01548_c0), EC 2.4.2.1, 2.4.2.15
   Phosphate + Guanosine <-> Guanine + Ribose 1-phosphate  (cytosol_0)
   Genes: fig|469381.5.peg.830

6. GMP diphosphate 5 phospho alpha D ribosyltransferase (rxn00915_c0), EC 2.4.2.22, 2.4.2.7, 2.4.2.8
   PRPP + Guanine -> PPi + H+ + GMP  (cytosol_0)
   Genes: (fig|469381.5.peg.981) or (fig|469381.5.peg.655)

7. Guanosine 5'-monophosphate phosphohydrolase (rxn00913_c0), EC 3.1.3.5
   H2O + GMP -> Phosphate + Guanosine  (cytosol_0)
   Genes: fig|469381.5.peg.598

8. ATP GMP phosphotransferase (rxn00239_c0), EC 2.7.4.8
   ATP + H+ + GMP <-> ADP + GDP  (cytosol_0)
   Genes: (fig|469381.5.peg.2294) or (fig|469381.5.peg.2294)

9. inosine phosphate alpha D ribosyltransferase (rxn01358_c0), EC 2.4.2.1, 2.4.2.15
   Phosphate + Inosine <-> HYXN + Ribose 1-phosphate  (cytosol_0)
   Genes: fig|469381.5.peg.830

10. IMP diphosphate phospho D ribosyltransferase (rxn00836_c0), EC 2.4.2.8
   PRPP + HYXN -> PPi + H+ + IMP  (cytosol_0)
   Genes: fig|469381.5.peg.981

11. IMP:L-aspartate ligase (GDP-forming) (rxn00838_c0), EC 6.3.4.4
   GTP + L-Aspartate + IMP -> Phosphate + GDP + 2 H+ + Adenylosuccinate  (cytosol_0)
   Genes: fig|469381.5.peg.183

12. N6 1 2 dicarboxyethylAMP AMP lyase fumarate forming (rxn00800_c0), EC 4.3.2.2
   Adenylosuccinate <-> AMP + Fumarate  (cytosol_0)
   Genes: (fig|469381.5.peg.782) or (fig|469381.5.peg.782)

13. 1 5 Phosphoribosyl 5 amino 4 N succinocarboxamide imidazole AMP lyase (rxn03136_c0), EC 4.3.2.2
   SAICAR <-> H+ + Fumarate + AICAR  (cytosol_0)
   Genes: (fig|469381.5.peg.782) or (fig|469381.5.peg.782)

14. 10 Formyltetrahydrofolate 5 phosphoribosyl 5 amino 4 imidazolecarboxamide formyltransferase (rxn03137_c0), EC 2.1.2.3
   10-Formyltetrahydrofolate + AICAR <-> Tetrahydrofolate + FAICAR  (cytosol_0)
   Genes: (fig|469381.5.peg.1699) and (fig|469381.5.peg.1699)

15. 10 Formyltetrahydrofolate 5 phosphoribosylglycinamide formyltransferase (rxn03004_c0), EC 2.1.2.2
   10-Formyltetrahydrofolate + GAR <-> H+ + Tetrahydrofolate + N-Formyl-GAR  (cytosol_0)
   Genes: (fig|469381.5.peg.1700) or (fig|469381.5.peg.1700)

16. 5 Phosphoribosylformylglycinamide L glutamine amido ligase ADP forming (rxn03084_c0), EC 6.3.5.3
   H2O + ATP + L-Glutamine + N-Formyl-GAR -> ADP + Phosphate + L-Glutamate + H+ + 5'-Phosphoribosylformylglycinamidine  (cytosol_0)
   Genes: (fig|469381.5.peg.1704) and (fig|469381.5.peg.1703) and (fig|469381.5.peg.1705)

17. 2 Formamido N1 5 phosphoribosylacetamidine cyclo ligase ADP forming (rxn02937_c0), EC 6.3.3.1
   ATP + 5'-Phosphoribosylformylglycinamidine <-> ADP + Phosphate + H+ + AIR  (cytosol_0)
   Genes: (fig|469381.5.peg.1701) or (fig|469381.5.peg.1701)

18. IMP 1,2-hydrolase (decyclizing) (rxn00832_c0), EC 2.1.2.3, 3.5.4.10
   H2O + IMP <-> FAICAR  (cytosol_0)
   Genes: (fig|469381.5.peg.1699) and (fig|469381.5.peg.1699)

19. Inosine 5'-monophosphate phosphohydrolase (rxn00831_c0), EC 3.1.3.5, 3.1.3.99
   H2O + IMP -> Phosphate + Inosine  (cytosol_0)
   Genes: fig|469381.5.peg.598

20. IMP:NAD+ oxidoreductase (rxn00834_c0), EC 1.1.1.205
   H2O + NAD + IMP <-> NADH + H+ + XMP  (cytosol_0)
   Genes: fig|469381.5.peg.858

21. Xanthosine 5'-phosphate phosphohydrolase (rxn01961_c0), EC 3.1.3.5
   H2O + XMP -> Phosphate + Xanthosine  (cytosol_0)
   Genes: fig|469381.5.peg.598

22. Xanthosine:orthophosphate ribosyltransferase (rxn01649_c0), EC 2.4.2.-, 2.4.2.1
   Phosphate + Xanthosine <-> XAN + Ribose 1-phosphate  (cytosol_0)
   Genes: fig|469381.5.peg.830

23. hypoxanthine NAD oxidoreductase (rxn01297_c0), EC 1.17.1.4
   H2O + NAD + HYXN <-> NADH + H+ + XAN  (cytosol_0)
   Genes: ((fig|469381.5.peg.1026) or (fig|469381.5.peg.638) or (fig|469381.5.peg.635) or (fig|469381.5.peg.1102)) or (fig|469381.5.peg.634) or ((fig|469381.5.peg.1027) or (fig|469381.5.peg.634) or (fig|469381.5.peg.1102) or (fig|469381.5.peg.639))

24. xanthine:NAD+ oxidoreductase (rxn01522_c0), EC 1.1.1.204, 1.17.1.4
   H2O + NAD + XAN -> NADH + H+ + Urate  (cytosol_0)
   Genes: ((fig|469381.5.peg.1027) or (fig|469381.5.peg.1102) or (fig|469381.5.peg.634) or (fig|469381.5.peg.639)) and (fig|469381.5.peg.634) and ((fig|469381.5.peg.1102) or (fig|469381.5.peg.635) or (fig|469381.5.peg.638) or (fig|469381.5.peg.1026))

25. urate 3 ribonucleoside phosphate D ribosyltransferase (rxn06205_c0), EC 2.4.2.16
   Phosphate + Urate-3-ribonucleoside <-> Urate + Ribose 1-phosphate  (cytosol_0)
   Genes: fig|469381.5.peg.831

26. Adenosine phosphate alpha D ribosyltransferase (rxn01138_c0), EC 2.4.2.1
   Phosphate + Adenosine <-> Adenine + Ribose 1-phosphate  (cytosol_0)
   Genes: fig|469381.5.peg.830

27. Adenine aminohydrolase (rxn00926_c0), EC 3.5.4.2
   H2O + H+ + Adenine -> NH3 + HYXN  (cytosol_0)
   Genes: fig|469381.5.peg.1666

28. Deoxyinosine:orthophosphate ribosyltransferase (rxn01985_c0), EC 2.4.2.1, 2.4.2.4
   Phosphate + Deoxyinosine <-> HYXN + deoxyribose-1-phosphate  (cytosol_0)
   Genes: fig|469381.5.peg.830

29. Deoxyadenosine:orthophosphate ribosyltransferase (rxn01859_c0), EC 2.4.2.1
   Phosphate + Deoxyadenosine <-> Adenine + deoxyribose-1-phosphate  (cytosol_0)
   Genes: fig|469381.5.peg.830

30. Adenosine ribohydrolase (rxn00927_c0), EC 3.2.2.1, 3.2.2.7, 3.2.2.8
   H2O + Adenosine <-> D-Ribose + Adenine  (cytosol_0)
   Genes: fig|469381.5.peg.811

31. AMP diphosphate phospho D ribosyltransferase (rxn00139_c0), EC 2.4.2.7, 2.4.2.8
   PRPP + Adenine -> PPi + AMP + H+  (cytosol_0)
   Genes: fig|469381.5.peg.1244

32. XMP:pyrophosphate phosphoribosyltransferase (rxn01544_c0), EC 2.4.2.22, 2.4.2.8
   PRPP + XAN -> PPi + H+ + XMP  (cytosol_0)
   Genes: (fig|469381.5.peg.981) or (fig|469381.5.peg.655)

33. 2 Deoxyguanosine 5 triphosphate oxydized thioredoxin 2 oxidoreductase (rxn05234_c0), EC 1.17.4.2
   GTP + trdrd -> H2O + dGTP + trdox  (cytosol_0)
   Genes: fig|469381.5.peg.1565

34. 5 phosphoribosylamine diphosphate phospho alpha D ribosyltransferase glutamate amidating (rxn00790_c0), EC 2.4.2.14
   H2O + L-Glutamine + PRPP -> PPi + L-Glutamate + H+ + 5-Phosphoribosylamine  (cytosol_0)
   Genes: (fig|469381.5.peg.1702) or (fig|469381.5.peg.2211)

35. 5-Phospho-D-ribosylamine:glycine ligase (ADP-forming) (rxn02895_c0), EC 6.3.4.13
   ATP + Glycine + 5-Phosphoribosylamine -> ADP + Phosphate + H+ + GAR  (cytosol_0)
   Genes: fig|469381.5.peg.1698

36. Adenosine 5'-monophosphate phosphohydrolase (rxn00132_c0), EC 3.1.3.5
   H2O + AMP -> Phosphate + Adenosine  (cytosol_0)
   Genes: fig|469381.5.peg.598

37. ATP:adenosine 5'-phosphotransferase (rxn00134_c0), EC 2.7.1.20, 2.7.1.74
   ATP + Adenosine <-> ADP + AMP + H+  (cytosol_0)
   Genes: fig|469381.5.peg.1677

38. ATP:(d)GMP phosphotransferase (rxn01509_c0), EC 2.7.4.12, 2.7.4.8
   ATP + H+ + dGMP <-> ADP + dGDP  (cytosol_0)
   Genes: (fig|469381.5.peg.2294) or (fig|469381.5.peg.2294)

39. 1 5 Phosphoribosyl 5 amino 4 carboxyimidazole L aspartate ligase ADP forming (rxn03147_c0), EC 6.3.2.6
   ATP + L-Aspartate + 5'-Phosphoribosyl-4-carboxy-5-aminoimidazole -> ADP + Phosphate + H+ + SAICAR  (cytosol_0)
   Genes: (fig|469381.5.peg.1706) or (fig|469381.5.peg.1701)

40. ADPribose ribophosphohydrolase (rxn00775_c0), EC 3.6.1.-, 3.6.1.13, 3.6.1.21
   H2O + ADPribose -> AMP + 2 H+ + ribose-5-phosphate  (cytosol_0)
   Genes: fig|469381.5.peg.828

41. ATP GTP 3 diphosphotransferase (rxn00303_c0), EC 2.7.6.5
   ATP + GTP <-> AMP + 2 H+ + Guanosine 5'-triphosphate,3'-diphosphate  (cytosol_0)
   Genes: fig|469381.5.peg.551

42. ATP dAMP phosphotransferase (rxn01127_c0), EC 2.7.4.11, 2.7.4.3
   ATP + H+ + dAMP <-> ADP + dADP  (cytosol_0)
   Genes: fig|469381.5.peg.500

43. 2'-Deoxyadenosine 5'-monophosphate phosphohydrolase (rxn01507_c0), EC 3.1.3.5
   H2O + dAMP -> Phosphate + Deoxyadenosine  (cytosol_0)
   Genes: fig|469381.5.peg.598

44. ATP:carbamate phosphotransferase (rxn00114_c0), EC 2.7.2.2
   ATP + CO2 + NH3 <-> ADP + 2 H+ + Carbamoylphosphate  (cytosol_0)
   Genes: fig|469381.5.peg.2082

45. 5-Hydroxyisourate amidohydrolase (rxn04453_c0), EC 3.5.2.17
   H2O + 5-Hydroxyisourate -> H+ + 5-Hydroxy-2-oxo-4-ureido-2,5-dihydro-1H-imidazole-5-carboxylate  (cytosol_0)
   Genes: (fig|469381.5.peg.765) or (fig|469381.5.peg.762)

46. rxn04457 (rxn04457_c0)
   5-Hydroxy-2-oxo-4-ureido-2,5-dihydro-1H-imidazole-5-carboxylate -> CO2 + (R)-Allantoin  (cytosol_0)
   Genes: unknown gene

47. 2 Deoxyadenosine 5 triphosphate oxydized thioredoxin 2 oxidoreductase (rxn05232_c0), EC 1.17.4.2
   ATP + trdrd -> H2O + dATP + trdox  (cytosol_0)
   Genes: fig|469381.5.peg.1565

Genes: fig|469381.5.peg.981, fig|469381.5.peg.830, fig|469381.5.peg.782, fig|469381.5.peg.1026, fig|469381.5.peg.638, fig|469381.5.peg.635, fig|469381.5.peg.1102, fig|469381.5.peg.634, fig|469381.5.peg.1027, fig|469381.5.peg.639, fig|469381.5.peg.551, fig|469381.5.peg.500, fig|469381.5.peg.1666, fig|469381.5.peg.598, fig|469381.5.peg.1565, fig|469381.5.peg.811, fig|469381.5.peg.1244, fig|469381.5.peg.1702, fig|469381.5.peg.2211, fig|469381.5.peg.183, fig|469381.5.peg.2294, fig|469381.5.peg.655, fig|469381.5.peg.1706, fig|469381.5.peg.1701, fig|469381.5.peg.1699, fig|469381.5.peg.828, fig|469381.5.peg.1698, fig|469381.5.peg.831, fig|469381.5.peg.858, fig|469381.5.peg.1704, fig|469381.5.peg.1703, fig|469381.5.peg.1705, fig|469381.5.peg.1677, fig|469381.5.peg.2082, fig|469381.5.peg.765, fig|469381.5.peg.762, fig|469381.5.peg.1700